KBase model GCF_000833025.1: Synthesis and degradation of ketone bodies
Organism: Myroides profundi
3 reactions and 4 genes.
The model file names no subsystems; reactions are grouped by the subsystem or pathway that their identifiers have in BiGG, VMH, KEGG or MetaCyc, so a group may be only a fragment of its pathway.

1. acetyl-CoA:acetoacetyl-CoA C-acetyltransferase (thioester-hydrolysing, carboxymethyl-forming) (rxn01454_c0), EC 2.3.3.10, 4.1.3.5
   H2O + Acetyl-CoA + Acetoacetyl-CoA -> CoA + H+ + HMG-CoA  (cytosol)
   Genes: MPR_RS06330
   KEGG R01978

2. (S)-3-hydroxy-3-methylglutaryl-CoA acetoacetate-lyase (acetyl-CoA-forming) (rxn00991_c0), EC 4.1.3.4
   HMG-CoA <-> Acetyl-CoA + Acetoacetate  (cytosol)
   Genes: MPR_RS12440
   KEGG R01360

3. succinyl-CoA:acetoacetate CoA-transferase (rxn00290_c0), EC 2.8.3.5
   Succinyl-CoA + Acetoacetate <-> Succinate + Acetoacetyl-CoA  (cytosol)
   Genes: MPR_RS00520 or MPR_RS00515
   KEGG R00410

Genes: MPR_RS06330, MPR_RS00520, MPR_RS00515, MPR_RS12440